Rpom_02 (C-CoMP-STC/rpom-fba): superpathway of fatty acid biosynthesis II (plant)
Organism: an organism or community that the file does not name
37 reactions.
The model file names no subsystems; reactions are grouped by the subsystem or pathway that their identifiers have in BiGG, VMH, KEGG or MetaCyc, so a group may be only a fragment of its pathway.

1. acetoacetyl-[acyl-carrier protein] reductase, EC 1.1.1.100, 2.3.1.85, 2.3.1.86
   an acetoacetyl-[acp] + NADPH + H+ -> a (3R)-3-hydroxybutanoyl-[acp] + NADP+  (cytosol)

2. (3R)-3-hydroxybutanoyl-[acyl-carrier protein] hydro-lyase (but-2-enoyl-[acyl-carrier protein]-forming), EC 2.3.1.85, 2.3.1.86, 4.2.1.59
   a (3R)-3-hydroxybutanoyl-[acp] -> a (2E)-but-2-enoyl-[acp] + H2O  (cytosol)

3. crotonyl-[acp] reductase, EC 1.3.1.9
   a (2E)-but-2-enoyl-[acp] + NADH + H+ -> a butanoyl-[acp] + NAD+  (cytosol)

4. butyryl-[acyl-carrier protein]:malonyl-[acyl-carrier-protein], EC 2.3.1.179, 2.3.1.41
   a butanoyl-[acp] + a malonyl-[acp] + H+ -> a 3-oxohexanoyl-[acp] + a soluble [acyl-carrier protein] + CO2  (cytosol)

5. (3R)-3-Hydroxyhexanoyl-[acyl-carrier-protein]:NADP+ oxidoreductase, EC 1.1.1.100, 2.3.1.85, 2.3.1.86
   a 3-oxohexanoyl-[acp] + NADPH + H+ -> NADP+ + a (3R)-3-hydroxyhexanoyl-[acp]  (cytosol)

6. (3R)-3-Hydroxybutanoyl-[acyl-carrier-protein] hydro-lyase, EC 2.3.1.85, 2.3.1.86, 4.2.1.59
   a (3R)-3-hydroxyhexanoyl-[acp] -> a (2E)-hex-2-enoyl-[acp] + H2O  (cytosol)

7. Hexanoyl-[acyl-carrier protein]:malonyl-CoA, EC 1.3.1.9
   a (2E)-hex-2-enoyl-[acp] + NADH + H+ -> a hexanoyl-[acp] + NAD+  (cytosol)

8. hexanoyl-[acyl-carrier protein]:malonyl-[acyl-carrier-protein], EC 2.3.1.179, 2.3.1.41
   a hexanoyl-[acp] + a malonyl-[acp] + H+ -> a 3-oxooctanoyl-[acp] + a soluble [acyl-carrier protein] + CO2  (cytosol)

9. 3-oxo-octanoyl-[acyl-carrier protein] reductase, EC 1.1.1.100, 2.3.1.85, 2.3.1.86
   a 3-oxooctanoyl-[acp] + NADPH + H+ -> a (3R)-3-hydroxyoctanoyl-[acp] + NADP+  (cytosol)

10. (3R)-3-hydroxyoctanoyl-[acyl-carrier protein] hydro-lyase (oct-2-enoyl-[acyl-carrier protein]-forming), EC 2.3.1.85, 2.3.1.86, 4.2.1.59
   a (3R)-3-hydroxyoctanoyl-[acp] -> a (2E)-oct-2-enoyl-[acp] + H2O  (cytosol)

11. Octanoyl-[acyl-carrier protein]:malonyl-CoA, EC 1.3.1.9
   a (2E)-oct-2-enoyl-[acp] + NADH + H+ -> NAD+ + an octanoyl-[acp]  (cytosol)

12. Octanoyl-[acyl-carrier protein]:malonyl-[acyl-carrier-protein], EC 2.3.1.179, 2.3.1.41
   a malonyl-[acp] + an octanoyl-[acp] + H+ -> a 3-oxodecanoyl-[acp] + a soluble [acyl-carrier protein] + CO2  (cytosol)

13. (3R)-3-Hydroxydecanoyl-[acyl-carrier-protein]:NADP+ oxidoreductase, EC 1.1.1.100, 2.3.1.85, 2.3.1.86
   a 3-oxodecanoyl-[acp] + NADPH + H+ -> a (3R)-3-hydroxydecanoyl-[acp] + NADP+  (cytosol)

14. (3R)-3-hydroxydecanoyl-[acyl-carrier protein] hydro-lyase, EC 2.3.1.85, 2.3.1.86, 4.2.1.59
   a (3R)-3-hydroxydecanoyl-[acp] -> a (2E)-dec-2-enoyl-[acp] + H2O  (cytosol)

15. trans-delta2-decenoyl-[acp]-reductase, EC 1.3.1.9
   NADH + H+ + a (2E)-dec-2-enoyl-[acp] -> a decanoyl-[acp] + NAD+  (cytosol)

16. Decanoyl-[acyl-carrier protein]:malonyl-[acyl-carrier-protein], EC 2.3.1.179, 2.3.1.41
   a decanoyl-[acp] + a malonyl-[acp] + H+ -> a 3-oxododecanoyl-[acp] + a soluble [acyl-carrier protein] + CO2  (cytosol)

17. (3R)-3-Hydroxydodecanoyl-[acyl-carrier-protein]:NADP+ oxidoreductase, EC 1.1.1.100, 2.3.1.85, 2.3.1.86
   a 3-oxododecanoyl-[acp] + NADPH + H+ -> NADP+ + a (3R)-3-hydroxydodecanoyl-[acp]  (cytosol)

18. (3R)-3-Hydroxybutanoyl-[acyl-carrier-protein] hydro-lyase, EC 2.3.1.85, 2.3.1.86, 4.2.1.59
   a (3R)-3-hydroxydodecanoyl-[acp] -> a (2E)-dodec-2-enoyl-[acp] + H2O  (cytosol)

19. Dodecanoyl-[acyl-carrier protein]:malonyl-CoA, EC 1.3.1.9
   a (2E)-dodec-2-enoyl-[acp] + NADH + H+ -> a dodecanoyl-[acp] + NAD+  (cytosol)

20. Dodecanoyl-[acyl-carrier-protein] hydrolase, EC 3.1.2.21
   a dodecanoyl-[acp] + H2O -> a soluble [acyl-carrier protein] + laurate + H+  (cytosol)

21. fatty-acid--CoA ligase (dodecanoate), peroxisomal, EC 6.2.1.3
   ATP + CoA + laurate -> AMP + lauroyl-CoA + diphosphate  (cytosol)

22. dodecanoyl-[acyl-carrier-protein]:malonyl-[acyl-carrier-protein], EC 2.3.1.179, 2.3.1.41, 2.3.1.85, 2.3.1.86
   a dodecanoyl-[acp] + a malonyl-[acp] + H+ -> a 3-oxotetradecanoyl-[acp] + a soluble [acyl-carrier protein] + CO2  (cytosol)

23. (3R)-3-Hydroxytetradecanoyl-[acyl-carrier-protein]:NADP+, EC 1.1.1.100, 2.3.1.85, 2.3.1.86
   a 3-oxotetradecanoyl-[acp] + NADPH + H+ -> NADP+ + a (3R)-3-hydroxytetradecanoyl-[acp]  (cytosol)

24. (3R)-3-Hydroxypalmitoyl-[acyl-carrier-protein] hydro-lyase, EC 2.3.1.85, 2.3.1.86, 4.2.1.59
   a (3R)-3-hydroxytetradecanoyl-[acp] -> a (2E)-tetradec-2-enoyl-[acp] + H2O  (cytosol)

25. enoyl-[acyl-carrier-protein] reductase (NADH) (n-C14:0), EC 1.3.1.9
   NADH + H+ + a (2E)-tetradec-2-enoyl-[acp] -> a myristoyl-[acp] + NAD+  (cytosol)

26. 3-oxo-palmitoyl-[acyl-carrier protein] synthase, EC 2.3.1.179, 2.3.1.41
   a malonyl-[acp] + a myristoyl-[acp] + H+ -> a 3-oxohexadecanoyl-[acp] + a soluble [acyl-carrier protein] + CO2  (cytosol)

27. 3-oxo-palmitoyl-[acyl-carrier protein] reductase, EC 1.1.1.100, 2.3.1.85, 2.3.1.86
   a 3-oxohexadecanoyl-[acp] + NADPH + H+ -> NADP+ + a (3R)-3-hydroxyhexadecanoyl-[acp]  (cytosol)

28. (3R)-3-hydroxypalmitoyl-[acyl-carrier protein] hydro-lyase (hexadec-2-enoyl-[acyl-carrier protein]-forming), EC 2.3.1.85, 2.3.1.86, 4.2.1.59
   a (3R)-3-hydroxyhexadecanoyl-[acp] -> a (2E)-hexadec-2-enoyl-[acp] + H2O  (cytosol)

29. enoyl-[acyl-carrier-protein] reductase (NADH) (n-C16:0), EC 1.3.1.9
   a (2E)-hexadec-2-enoyl-[acp] + NADH + H+ -> NAD+ + a palmitoyl-[acp]  (cytosol)

30. fatty-acyl-ACP hydrolase, EC 3.1.2.14
   a palmitoyl-[acp] + H2O -> a soluble [acyl-carrier protein] + palmitate + H+  (cytosol)

31. Palmitate:CoA ligase (AMP-forming), EC 6.2.1.3
   ATP + CoA + palmitate -> AMP + palmitoyl-CoA + diphosphate  (cytosol)

32. Hexadecanoyl-[acyl-carrier-protein]:malonyl-[acyl-carrier-protein]  C-acyltransferase, EC 2.3.1.41
   malonyl-CoA + H+ + a palmitoyl-[acp] -> a 3-oxooctadecanoyl-[acp] + CO2 + CoA  (cytosol)

33. 3-oxo-stearoyl-[acyl-carrier protein] reductase, EC 1.1.1.100, 2.3.1.86
   a 3-oxooctadecanoyl-[acp] + NADPH + H+ -> NADP+ + a (3R)-3-hydroxyoctadecanoyl-[acp]  (cytosol)

34. 3-hydroxystearoyl-[acyl-carrier protein] dehydratase, EC 2.3.1.86, 4.2.1.59
   a (3R)-3-hydroxyoctadecanoyl-[acp] -> a (2E)-octadec-2-enoyl-[acp] + H2O  (cytosol)

35. rxn07579, EC 1.3.1.9
   NADH + a (2E)-octadec-2-enoyl-[acp] + H+ -> NAD+ + a stearoyl-[acp]  (cytosol)

36. fatty-acyl-ACP hydrolase, EC 3.1.2.14
   a stearoyl-[acp] + H2O -> a soluble [acyl-carrier protein] + H+ + stearate  (cytosol)

37. fatty-acid--CoA ligase (octadecanoate), EC 6.2.1.3
   ATP + CoA + stearate -> AMP + diphosphate + stearoyl-CoA  (cytosol)